One subsystem of JX_bin_31_pep (JianfengLiu1/Biohydrogen_GEMs_iMeta), a genome-scale metabolic model of an organism or community that the file does not name: 3 reactions and 4 genes.
The model file names no subsystems; reactions are grouped by the subsystem or pathway that their identifiers have in BiGG, VMH, KEGG or MetaCyc, so a group may be only a fragment of its pathway.

1. 2 Methylprop 2 enoyl CoA  2 Methylbut 2 enoyl CoA, EC 4.2.1.17
   Trans-2-Methylbut-2-enoyl-CoA + H2O -> (S)-3-Hydroxy-2-methylbutyryl-CoA  (cytosol)
   Genes: JX_bin_31_GM000571 or JX_bin_31_GM000580

2. 3 hydroxyacyl CoA dehydrogenase  2 Methylacetoacetyl CoA, EC 1.1.1.178, 1.1.1.35
   (S)-3-Hydroxy-2-methylbutyryl-CoA + NAD+ <-> 2-Methyl-3-acetoacetyl-CoA + H+ + NADH  (cytosol)
   Genes: JX_bin_31_GM001445

3. 2-Methylacetyl-CoA thiolase, EC 2.3.1.16, 2.3.1.9
   2-Methyl-3-acetoacetyl-CoA + CoA -> Acetyl-CoA + Propanoyl-CoA  (cytosol)
   Genes: JX_bin_31_GM000581

Subsystem: Valine, leucine and isoleucine degradation